EMBL GEMs Clostridium botulinum A str ATCC 3502: Anaplerotic Reactions
Organism: Clostridium botulinum A str ATCC 3502
5 reactions and 4 genes.
The model file names no subsystems; reactions are grouped by the subsystem or pathway that their identifiers have in BiGG, VMH, KEGG or MetaCyc, so a group may be only a fragment of its pathway.

1. Malate synthase (MALS), EC 2.3.3.9
   Acetyl-CoA + Glyoxylate + H2O -> Coenzyme A + H+ + L-Malate  (cytosol)

2. Malic enzyme (NAD) (ME1), EC 1.1.1.39
   L-Malate + Nicotinamide adenine dinucleotide -> CO2 + Nicotinamide adenine dinucleotide - reduced + Pyruvate  (cytosol)
   Genes: YP_001252754.1

3. Malic enzyme (NADP) (ME2), EC 1.1.1.40
   L-Malate + Nicotinamide adenine dinucleotide phosphate -> CO2 + Nicotinamide adenine dinucleotide phosphate - reduced + Pyruvate  (cytosol)
   Genes: YP_001252789.1

4. Inorganic diphosphatase (PPA), EC 3.6.1.1
   H2O + Diphosphate -> H+ + 2 Phosphate  (cytosol)
   Genes: YP_001252777.1 or YP_001255134.1

5. Inorganic triphosphatase (PPA2), EC 3.6.1.25
   H2O + Inorganic triphosphate -> H+ + Phosphate + Diphosphate  (cytosol)
   Genes: YP_001252777.1

Genes: YP_001252754.1, YP_001252789.1, YP_001252777.1, YP_001255134.1